Parageobacillus_toebii_MAG_02_testmultiplegenomes (TheMEMOLab/SalmonMicrobialGenomeAtlas_SMGA): Lipopolysaccharide biosynthesis
Organism: Parageobacillus toebii
16 reactions and 1 gene.
The model file names no subsystems; reactions are grouped by the subsystem or pathway that their identifiers have in BiGG, VMH, KEGG or MetaCyc, so a group may be only a fragment of its pathway.

- CTP + 3-Deoxy-D-manno-2-octulosonate -> H+ + Diphosphate + CMP-3-deoxy-D-manno-octulosonate in the cytosol. CTP 3 deoxy D manno octulosonate cytidylyltransferase (EC 2.7.7.38), encoded by unknown gene.
- CMP-3-deoxy-D-manno-octulosonate + 2,3,2'3'-Tetrakis(beta-hydroxymyristoyl)-D-glucosaminyl-1,6-beta-D-glucosamine 1,4'-bisphosphate -> H+ + CMP + KDO-lipid IV(A) in the cytosol. CMP 3 deoxy D manno oct 2 ulosonate lipid IVA 3 deoxy D manno oct 2 ulosonate transferase (EC 2.4.99.12), encoded by unknown gene.
- CMP-3-deoxy-D-manno-octulosonate + KDO-lipid IV(A) -> H+ + CMP + KDO(2)-lipid IV(A) in the cytosol. CMP 3 deoxy D manno oct 2 ulosonate KDO lipid IVA 3 deoxy D manno oct 2 ulosonate transferase (EC 2.4.99.13), encoded by unknown gene.
- KDO(2)-lipid IV(A) + Dodecanoyl-ACP (n-C12:0ACP) -> ACP + KDO(2)-lipid IV(A) with laurate in the cytosol. R05146 (EC 2.3.1.-, 2.3.1.241), encoded by unknown gene.
- Myristoyl-ACP (n-C14:0ACP) + KDO(2)-lipid IV(A) with laurate -> ACP + KDO(2)-lipid (A) in the cytosol. R05075 (EC 2.3.1.-), encoded by unknown gene.
- Sedoheptulose 7-phosphate -> D-Glycero-D-manno-heptose 7-phosphate in the cytosol. D glycero beta D manno heptose 7 phosphate aldose ketose isomerase (EC 5.3.1.28), encoded by unknown gene.
- ATP + D-Glycero-D-manno-heptose 7-phosphate -> H+ + ADP + D-Glycero-D-manno-heptose 1,7-bisphosphate in the cytosol. ATP D glycero beta D manno heptose 7 phosphate 1 phosphotransferase (EC 2.7.1.167), encoded by unknown gene.
- H2O + D-Glycero-D-manno-heptose 1,7-bisphosphate -> Phosphate + D-Glycero-D-manno-heptose 1-phosphate in the cytosol. D glycero beta D manno heptose 1 7 bisphosphate 7 phosphohydrolase (EC 3.1.3.82), encoded by unknown gene.
- ATP + D-Glycero-D-manno-heptose 1-phosphate -> Diphosphate + ADP-D-glycero-D-manno-heptose in the cytosol. ATP D glycero beta D manno heptose 1 phosphate adenylyltransferase (EC 2.7.7.70), encoded by unknown gene.
- ADP-D-glycero-D-manno-heptose -> ADP-L-glycero-D-manno-heptose in the cytosol. ADP D glycero D manno heptose 6 epimerase (EC 5.1.3.20), encoded by unknown gene.
- H+ + UDP-N-acetyl-D-glucosamine + (R)-3-Hydroxytetradecanoyl-[acyl-carrier protein] -> UDP-3-O-(3-hydroxytetradecanoyl)-N-acetylglucosamine + ACP in the cytosol. 3 Hydroxytetradecanoly acyl carrier protein UDP N acetyl glucosamine 3 O 3 hydroxytetradecanoyltransferase (EC 2.3.1.129), encoded by Parageobacillus_toebii_MAG_02__testmultiplegenomes.RAST.CDS.3294.
- H2O + UDP-3-O-(3-hydroxytetradecanoyl)-N-acetylglucosamine -> Acetate + UDP-3-O-(3-hydroxytetradecanoyl)-D-glucosamine in the cytosol. UDP 3 O 3R 3 hydroxymyristoyl N acetylglucosamine amidohydrolase (EC 3.5.1.108), encoded by unknown gene.
- UDP-3-O-(3-hydroxytetradecanoyl)-D-glucosamine + (R)-3-Hydroxytetradecanoyl-[acyl-carrier protein] -> UDP-2,3-bis(3-hydroxytetradecanoyl)glucosamine + ACP in the cytosol. 3R 3 hydroxymyristoyl acyl carrier protein UDP 3 O 3R 3 hydroxymyristoyl alpha D glucosamine N acetyltransferase (EC 2.3.1.191), encoded by unknown gene.
- H2O + UDP-2,3-bis(3-hydroxytetradecanoyl)glucosamine -> 2 H+ + UMP + 2,3-Bis(3-hydroxytetradecanoyl)-beta-D-glucosaminyl 1-phosphate in the cytosol. UDP 2 3 bis3R 3 hydroxymyristoyl alpha D glucosamine 2 3 bis3R 3 hydroxymyristoyl beta D glucosaminyl 1 phosphate phosphohydrolase (EC 3.6.1.54), encoded by unknown gene.
- UDP-2,3-bis(3-hydroxytetradecanoyl)glucosamine + 2,3-Bis(3-hydroxytetradecanoyl)-beta-D-glucosaminyl 1-phosphate -> UDP + Lipid A Disaccharide in the cytosol. UDP 2 3 bis3 hydroxytetradecanoylglucosamine 2 3 bis 3 hydroxytetradecanoyl alpha D glucosaminyl 1 phosphate 2 3 bis3 hydroxytetradecanoyl glucosaminyltransferase (EC 2.4.1.182), encoded by unknown gene.
- ATP + Lipid A Disaccharide -> H+ + ADP + 2,3,2'3'-Tetrakis(beta-hydroxymyristoyl)-D-glucosaminyl-1,6-beta-D-glucosamine 1,4'-bisphosphate in the cytosol. ATP 2 3 2 3 tetrakis3 hydroxytetradecanoyl D glucosaminyl beta D 1 6 glucosaminyl alpha phosphate 4 O phosphotransferase (EC 2.7.1.130), encoded by unknown gene.